1206745.3 (emmamglass/Bacterial_Pathogens_GENRE_Database): Riboflavin metabolism
Organism: Helicobacter cinaedi CCUG 18818 = ATCC BAA-847
9 reactions and 7 genes.
The model file names no subsystems; reactions are grouped by the subsystem or pathway that their identifiers have in BiGG, VMH, KEGG or MetaCyc, so a group may be only a fragment of its pathway.
Gene identifiers with a prefix, such as hcb:HCBAA847_0657, appear to be sequence matches in KEGG and can belong to other species.

reaction | equation | compartment | EC | gene rule | PMID
rxn32814_c: 3,4-Dihydroxy-2-butanone 4-phosphate synthase | D-Ribulose5-phosphate => 3-4-dihydroxy-2-butanone4-phosphate + Formate + H+ | cytosol | 4.1.99.12 | hcb:HCBAA847_0657 | -
rxn32021_c: 5-amino-6-(D-ribitylamino)uracil butanedionetransferase | 4--1-D-Ribitylamino-5-aminouracil + 3-4-dihydroxy-2-butanone4-phosphate => 2 H2O + Phosphate + H+ + 6-7-Dimethyl-8--1-D-ribityllumazine | cytosol | 2.5.1.78 | hcp:HCN_0837 | -
rxn32591_c: 6,7-Dimethyl-8-(1-D-ribityl)lumazine:6,7-dimethyl-8-(1-D-ribityl) | 2 6-7-Dimethyl-8--1-D-ribityllumazine + H+ => 4--1-D-Ribitylamino-5-aminouracil + Riboflavin | cytosol | 2.5.1.9 | hcp:HCN_1954 | -
rxn32424_c: ATP:riboflavin 5'-phosphotransferase | Riboflavin + ATP <=> ADP + FMN | cytosol | 2.7.1.26 | hcb:HCBAA847_1836 or sbr:SY1_23010 | -
rxn33129_c: ATP:FMN adenylyltransferase | ATP + FMN => PPi + FAD | cytosol | 2.7.7.2 | hcb:HCBAA847_1836 or sbr:SY1_23010 | -
rxn32287_c: GTP 7,8-8,9-dihydrolase (diphosphate-forming) | 3 H2O + GTP => 2,5-Diamino-6-(5'-phosphoribosylamino)-4-pyrimidineone + PPi + Formate + 3 H+ | cytosol | 3.5.4.25 | hcb:HCBAA847_0657 or hcp:HCN_0833 | -
rxn32932_c: 2,5-Diamino-6-hydroxy-4-(5-phosphoribosylamino)-pyrimidine 2-aminohydrolase | H2O + H+ + 2,5-Diamino-6-(5'-phosphoribosylamino)-4-pyrimidineone => 5-Amino-6--5-phosphoribosylaminouracil + NH3 | cytosol | 3.5.4.26 | hcp:HCN_0357 | -
rxn33143_c: 5-Amino-6-(5-Phosphoribitylamino)Uracil:Nadp+ 1'-Oxidoreductase | 5-Amino-6--5-phosphoribitylaminouracil + NADP <=> NADPH + H+ + 5-Amino-6--5-phosphoribosylaminouracil | cytosol | 1.1.1.193 | hcp:HCN_0357 | -
rxn30766_c: 5-amino-6-(5-phosphoribitylamino)uracil phosphatase | H2O + 5-Amino-6--5-phosphoribitylaminouracil => Phosphate + 4--1-D-Ribitylamino-5-aminouracil | cytosol | 3.1.3.-, 3.1.3.104 | - | -

Genes: hcb:HCBAA847_1836, sbr:SY1_23010, hcb:HCBAA847_0657, hcp:HCN_0833, hcp:HCN_0357, hcp:HCN_1954, hcp:HCN_0837